Cardiolipin Biosynthesis CL(18:2(9Z,12Z)/20:2(11Z,14Z)/20:3(11Z,14Z,17Z)/22:5(7Z,10Z,13Z,16Z,19Z)) (SMP0218043)

Organism: Homo sapiens
Category: Metabolic

Description:
Cardiolipin (CL) is an important component of the inner mitochondrial membrane where it constitutes about 20% of the total lipid composition. It is essential for the optimal function of numerous enzymes that are involved in mitochondrial energy metabolism (Wikipedia). Cardiolipin biosynthesis occurs mainly in the mitochondria, but there also exists an alternative synthesis route for CDP-diacylglycerol that takes place in the endoplasmic reticulum. This second route may supplement this pathway. All membrane-localized enzymes are coloured dark green in the image. First, dihydroxyacetone phosphate (or glycerone phosphate) from glycolysis is used by the cytosolic enzyme glycerol-3-phosphate dehydrogenase [NAD(+)] to synthesize sn-glycerol 3-phosphate. Second, the mitochondrial outer membrane enzyme glycerol-3-phosphate acyltransferase esterifies an acyl-group to the sn-1 position of sn-glycerol 3-phosphate to form 1-acyl-sn-glycerol 3-phosphate (lysophosphatidic acid or LPA). Third, the enzyme 1-acyl-sn-glycerol-3-phosphate acyltransferase converts LPA into phosphatidic acid (PA or 1,2-diacyl-sn-glycerol 3-phosphate) by esterifying an acyl-group to the sn-2 position of the glycerol backbone. PA is then transferred to the inner mitochondrial membrane to continue cardiolipin synthesis. Fourth, magnesium-dependent phosphatidate cytidylyltransferase catalyzes the conversion of PA into CDP-diacylglycerol. Fifth, CDP-diacylglycerol--glycerol-3-phosphate 3-phosphatidyltransferase synthesizes phosphatidylglycerophosphate (PGP). Sixth, phosphatidylglycerophosphatase and protein-tyrosine phosphatase dephosphorylates PGP to form phosphatidylglycerol (PG). Last, cardiolipin synthase catalyzes the synthesis of cardiolipin by transferring a phosphatidyl group from a second CDP-diacylglycerol to PG. It requires a divalent metal cation cofactor.

References:
PMID 16678169, PMID 21173190, PMID 22409430, PMID 18238778, PMID 16460752, PMID 24549054, PMID 7772607, PMID 14702039, PMID 17974005